Glycine and Serine Metabolism in Butyrivibrio proteoclasticus P18
Subsystem of EMBL GEMs Butyrivibrio proteoclasticus P18, a genome-scale metabolic model of Butyrivibrio proteoclasticus P18. It holds 9 reactions and 9 genes.
The model file names no subsystems; reactions are grouped by the subsystem or pathway that their identifiers have in BiGG, VMH, KEGG or MetaCyc, so a group may be only a fragment of its pathway.

1. D-serine dehydrogenase (DSERDHr)
   NADP+ + D-Serine ⇌ 2-Aminomalonate semialdehyde + H+ + NADPH  (cytosol)

2. L-serine dehydrogenase (LSERDHr), EC 1.1.1.276
   NADP+ + L-Serine ⇌ 2-Aminomalonate semialdehyde + H+ + NADPH  (cytosol)

3. Glycerate kinase (GLYCK2), EC 2.7.1.31
   ATP + (R)-Glycerate → D-Glycerate 2-phosphate + ADP + H+  (cytosol)
   Genes: WP_074885930.1

4. Phosphoglycerate dehydrogenase (PGCD), EC 1.1.1.95
   3-Phospho-D-glycerate + NAD+ → 3-Phosphohydroxypyruvate + H+ + NADH  (cytosol)
   Genes: WP_074883486.1

5. Phosphoserine transaminase (PSERT), EC 2.6.1.52
   3-Phosphohydroxypyruvate + L-Glutamate → 2-Oxoglutarate + O-Phospho-L-serine  (cytosol)
   Genes: WP_074883480.1

6. Phosphoserine phosphatase (L-serine) (PSP_L), EC 3.1.3.3
   H2O + O-Phospho-L-serine → Phosphate + L-Serine  (cytosol)
   Genes: WP_074885992.1 or WP_074887531.1

7. Glycine hydroxymethyltransferase, reversible (GHMT2r), EC 2.1.2.1
   L-Serine + 5,6,7,8-Tetrahydrofolate ⇌ Glycine + H2O + 5,10-Methylenetetrahydrofolate  (cytosol)
   Genes: WP_074884106.1

8. Glycine C-acetyltransferase (GLYAT), EC 2.3.1.37
   Acetyl-CoA + Glycine ⇌ L-2-Amino-3-oxobutanoate + CoA  (cytosol)

9. L-serine deaminase (SERD_L), EC 4.3.1.19
   L-Serine → Ammonium + Pyruvate  (cytosol)
   Genes: WP_074887181.1 or (WP_074884970.1 and WP_074884972.1)